One subsystem of Gut microbiome atlas model msp_1979, a genome-scale metabolic model of Lachnospiraceae bacterium UBA3273 (metagenomic species pangenome msp_1979): 11 reactions.
The model file names no subsystems; reactions are grouped by the subsystem or pathway that their identifiers have in BiGG, VMH, KEGG or MetaCyc, so a group may be only a fragment of its pathway.

reaction | equation | compartment | EC | gene rule | PMID
Glycerol:NAD+ oxidoreductase | NADH + H+ + D-Glyceraldehyde => NAD + Glycerol | cytosol | 1.1.1.1, 1.1.1.2, 1.1.1.21, 1.1.1.72 | - | -
ATP:glycerol 3-phosphotransferase | ATP + Glycerol => ADP + Glycerol-3-phosphate | cytosol | 2.7.1.30 | - | -
acyl-CoA:sn-glycerol-3-phosphate 1-O-acyltransferase | Glycerol-3-phosphate + Acyl-CoA => CoA + 1-Acyl-sn-glycerol 3-phosphate | cytosol | 2.3.1.15 | - | -
1-acylglycerol-3-phosphate O-acyltransferase | 1-Acyl-sn-glycerol 3-phosphate + Acyl-CoA => CoA + 1,2-diacyl-sn-glycerol 3-phosphate | cytosol | 2.3.1.51 | - | -
Glycerol:NADP+ oxidoreductase | NADPH + H+ + D-Glyceraldehyde => NADP + Glycerol | cytosol | 1.1.1.1, 1.1.1.2, 1.1.1.21, 1.1.1.72 | - | -
Glycerol-ester acylhydrolase | H2O + Glyceride => Carboxylic acid + H+ + Glycerol | cytosol | 3.1.1.23, 3.1.1.79 | - | -
ATP:1,2-diacylglycerol 3-phosphotransferase | ATP + 1,2-Diacyl-sn-glycerol => ADP + 1,2-diacyl-sn-glycerol 3-phosphate | cytosol | 2.7.1.107 | - | -
1,2-Diacyl-sn-glycerol acylhydrolase | H2O + 1,2-Diacyl-sn-glycerol => Carboxylic acid + H+ + Glyceride | cytosol | 3.1.1.3, 3.1.1.79 | - | -
UDPglucose:1,2-diacylglycerol 3-D-glucosyltransferase | UDP-glucose + 1,2-Diacyl-sn-glycerol <=> UDP + Glcbeta1->3acyl2Gro | cytosol | 2.4.1.157 | - | -
Diglucosyl diacylglycerol synthase | UDP-glucose + Glcbeta1->3acyl2Gro <=> UDP + Diglucosyl-diacylglycerol | cytosol | 2.4.1.- | - | -
Phosphatidylglycerol:membrane-derived-oligosaccharide-D-glucose | Phosphatidylglycerol + Diglucosyl-diacylglycerol <=> 1,2-Diacyl-sn-glycerol + Glycerophosphoglycoglycerolipid | cytosol | 2.7.8.20 | - | -

Subsystem: Glycerolipid metabolism